# Cardiolipin Biosynthesis CL(18:1(9Z)/22:5(7Z,10Z,13Z,16Z,19Z)/16:1(9Z)/20:3(11Z,14Z,17Z)) (SMP0655118)

Organism: Rattus norvegicus
Category: Metabolite Pathway / Metabolic

## Summary
Cardiolipin (CL) is an important component of the inner mitochondrial membrane where it constitutes about 20% of the total lipid composition. It is essential for the optimal function of numerous enzymes that are involved in mitochondrial energy metabolism (Wikipedia). Cardiolipin biosynthesis occurs mainly in the mitochondria, but there also exists an alternative synthesis route for CDP-diacylglycerol that takes place in the endoplasmic reticulum. This second route may supplement this pathway. All membrane-localized enzymes are coloured dark green in the image. First, dihydroxyacetone phosphate (or glycerone phosphate) from glycolysis is used by the cytosolic enzyme glycerol-3-phosphate dehydrogenase [NAD(+)] to synthesize sn-glycerol 3-phosphate. Second, the mitochondrial outer membrane enzyme glycerol-3-phosphate acyltransferase esterifies an acyl-group to the sn-1 position of sn-glycerol 3-phosphate to form 1-acyl-sn-glycerol 3-phosphate (lysophosphatidic acid or LPA). Third, the enzyme 1-acyl-sn-glycerol-3-phosphate acyltransferase converts LPA into phosphatidic acid (PA or 1,2-diacyl-sn-glycerol 3-phosphate) by esterifying an acyl-group to the sn-2 position of the glycerol backbone. PA is then transferred to the inner mitochondrial membrane to continue cardiolipin synthesis. Fourth, magnesium-dependent phosphatidate cytidylyltransferase catalyzes the conversion of PA into CDP-diacylglycerol. Fifth, CDP-diacylglycerol--glycerol-3-phosphate 3-phosphatidyltransferase synthesizes phosphatidylglycerophosphate (PGP). Sixth, phosphatidylglycerophosphatase and protein-tyrosine phosphatase dephosphorylates PGP to form phosphatidylglycerol (PG). Last, cardiolipin synthase catalyzes the synthesis of cardiolipin by transferring a phosphatidyl group from a second CDP-diacylglycerol to PG. It requires a divalent metal cation cofactor.

## References
PMID 15057822, PMID 22673903, PMID 15489334, PMID 15632090